Cardiolipin Biosynthesis CL(22:5(7Z,10Z,13Z,16Z,19Z)/18:0/22:6(4Z,7Z,10Z,13Z,16Z,19Z)/22:5(4Z,7Z,10Z,13Z,16Z)) (SMP0095545, PW096566)

Organism: Rattus norvegicus
Category: Metabolic

Reactions and transport:
1. NADH + Dihydroxyacetone phosphate + Hydrogen Ion => NAD + Glycerol 3-phosphate; enzyme: Glycerol-3-phosphate dehydrogenase [NAD(+)], cytoplasmic (Gpd1l)
2. Clupanodonoyl-CoA + Glycerol 3-phosphate => Coenzyme A + LPA(22:5(7Z,10Z,13Z,16Z,19Z)/0:0); enzyme: Glycerol-3-phosphate acyltransferase 2, mitochondrial (Gpat2)
3. Stearoyl-CoA + LPA(22:5(7Z,10Z,13Z,16Z,19Z)/0:0) => Coenzyme A + PA(22:5(7Z,10Z,13Z,16Z,19Z)/18:0); enzyme: 1-acylglycerol-3-phosphate O-acyltransferase 1
4. Transport: PA(22:5(7Z,10Z,13Z,16Z,19Z)/18:0) [Mitochondrial Outer Membrane] => PA(22:5(7Z,10Z,13Z,16Z,19Z)/18:0) [Mitochondrial Inner Membrane]
5. Cytidine triphosphate + PA(22:5(7Z,10Z,13Z,16Z,19Z)/18:0) => CDP-DG(22:5(7Z,10Z,13Z,16Z,19Z)/18:0) + Pyrophosphate; enzyme: Phosphatidate cytidylyltransferase (Cds2); EC 2.7.7.41
6. CDP-DG(22:5(7Z,10Z,13Z,16Z,19Z)/18:0) + Glycerol 3-phosphate => PGP(22:5(7Z,10Z,13Z,16Z,19Z)/18:0) + Cytidine monophosphate; enzyme: CDP-diacylglycerol--glycerol-3-phosphate 3-phosphatidyltransferase (Pgs1); EC 2.7.8.5
7. PGP(22:5(7Z,10Z,13Z,16Z,19Z)/18:0) + Water => PG(22:5(7Z,10Z,13Z,16Z,19Z)/18:0) + Phosphate; enzyme: Phosphatidylglycerophosphatase and protein-tyrosine phosphatase 1 (Ptpmt1)
8. PG(22:5(7Z,10Z,13Z,16Z,19Z)/18:0) + CDP-DG(22:6(4Z,7Z,10Z,13Z,16Z,19Z)/22:5(4Z,7Z,10Z,13Z,16Z)) => Cytidine monophosphate + CL(22:5(7Z,10Z,13Z,16Z,19Z)/18:0/22:6(4Z,7Z,10Z,13Z,16Z,19Z)/22:5(4Z,7Z,10Z,13Z,16Z)); enzyme: Cardiolipin synthase (CMP-forming) (Crls1)

Linked pathways:
Glycolysis via Dihydroxyacetone phosphate

Proteins:
Phosphatidate cytidylyltransferase (Cds2, G3V8W2); Phosphatidylglycerophosphatase and protein-tyrosine phosphatase 1 (Ptpmt1, G3V7B6); CDP-diacylglycerol--glycerol-3-phosphate 3-phosphatidyltransferase (Pgs1, D4A5W8); Cardiolipin synthase (CMP-forming) (Crls1, Q5U2V5); Glycerol-3-phosphate dehydrogenase [NAD(+)] (Gpd1l, D3ZAP9); Glycerol-3-phosphate acyltransferase 2, mitochondrial (Gpat2, D3ZI76); 1-acylglycerol-3-phosphate O-acyltransferase 1

Metabolites:
CDP-DG(22:5(7Z,10Z,13Z,16Z,19Z)/18:0); CDP-DG(22:6(4Z,7Z,10Z,13Z,16Z,19Z)/22:5(4Z,7Z,10Z,13Z,16Z)); CL(22:5(7Z,10Z,13Z,16Z,19Z)/18:0/22:6(4Z,7Z,10Z,13Z,16Z,19Z)/22:5(4Z,7Z,10Z,13Z,16Z)); Clupanodonoyl-CoA; Coenzyme A; Cytidine monophosphate; Cytidine triphosphate; Dihydroxyacetone phosphate; Glycerol 3-phosphate; Hydrogen Ion; LPA(22:5(7Z,10Z,13Z,16Z,19Z)/0:0); NAD; NADH; PA(22:5(7Z,10Z,13Z,16Z,19Z)/18:0); PG(22:5(7Z,10Z,13Z,16Z,19Z)/18:0); PGP(22:5(7Z,10Z,13Z,16Z,19Z)/18:0); Phosphate; Pyrophosphate; Stearoyl-CoA; Water

Summary:
Cardiolipin (CL) is an important component of the inner mitochondrial membrane where it constitutes about 20% of the total lipid composition. It is essential for the optimal function of numerous enzymes that are involved in mitochondrial energy metabolism (Wikipedia). Cardiolipin biosynthesis occurs mainly in the mitochondria, but there also exists an alternative synthesis route for CDP-diacylglycerol that takes place in the endoplasmic reticulum. This second route may supplement this pathway. All membrane-localized enzymes are coloured dark green in the image. First, dihydroxyacetone phosphate (or glycerone phosphate) from glycolysis is used by the cytosolic enzyme glycerol-3-phosphate dehydrogenase [NAD(+)] to synthesize sn-glycerol 3-phosphate. Second, the mitochondrial outer membrane enzyme glycerol-3-phosphate acyltransferase esterifies an acyl-group to the sn-1 position of sn-glycerol 3-phosphate to form 1-acyl-sn-glycerol 3-phosphate (lysophosphatidic acid or LPA). Third, the enzyme 1-acyl-sn-glycerol-3-phosphate acyltransferase converts LPA into phosphatidic acid (PA or 1,2-diacyl-sn-glycerol 3-phosphate) by esterifying an acyl-group to the sn-2 position of the glycerol backbone. PA is then transferred to the inner mitochondrial membrane to continue cardiolipin synthesis. Fourth, magnesium-dependent phosphatidate cytidylyltransferase catalyzes the conversion of PA into CDP-diacylglycerol. Fifth, CDP-diacylglycerol--glycerol-3-phosphate 3-phosphatidyltransferase synthesizes phosphatidylglycerophosphate (PGP). Sixth, phosphatidylglycerophosphatase and protein-tyrosine phosphatase dephosphorylates PGP to form phosphatidylglycerol (PG). Last, cardiolipin synthase catalyzes the synthesis of cardiolipin by transferring a phosphatidyl group from a second CDP-diacylglycerol to PG. It requires a divalent metal cation cofactor.